Organism: Saccharomyces cerevisiae
Category: Metabolite Pathway / Metabolic

## Summary
The biosynthesis of cardiolipin (CL) begins in the endoplasmic reticulum. Glycerone phosphate interacts with an NADPH resulting in the release of NADP and glycerol 3-phosphate. Glycerol 3-phosphate reacts with glycerol-3-phosphate O-acyltransferase resulting in the release of 1-acyl-sn-glycerol 3-phosphate (lysophosphatidic acid or LysoPA). The resulting compound reacts with an acyl-CoA via lysophosphatidate acyltransferase, resulting in the release of a phosphatidic acid (PA or 1,2-diacyl-sn-glycerol 3-phosphate). Phosphatidic acid is transported to the mitochondrial outer membrane. Once in, it gets transported into the mitochondrial inner membrane. The phosphatidic acid reacts with cytidine triphosphate through a phosphatidate cytidyltransferase resulting in the release of a CDP-diacylglycerol (CDP-DG). The resulting compound reacts with a glycerol 3-phosphate through a CDP-diacylglycerol-glycerol-3-phosphate 3-phosphatidyltransferase resulting in the release of cytidine monophosphate and phosphatidylglycerophosphate (PGP). PGP reacts with phosphatidylglycerophosphatase GEP4 resulting in the release of phosphatidylglycerol (PG). PG reacts with a CDP-DG through a cardiolipin synthase resulting in the release of CL and cytidine monophosphate. Cardiolipin remodelling begins with the removal of an acyl chain to form 1-monolysocardiolipin (1-MLCL) via the lipase Cld1p. This is followed by the enzyme Taz1p transferring an acyl chain from a phospholipid (e.g. phosphatidylcholine) to reform cardiolipin.

## Proteins
Glycerol-3-phosphate O-acyltransferase 2 (GPT2, P36148); Glycerol-3-phosphate O-acyltransferase 1 (SCT1, P32784); acyl-CoA:lyso-phospholipid acyltransferase (ALE1, Q08548); Probable 1-acyl-sn-glycerol-3-phosphate acyltransferase (SLC1, P33333); Lipase 4 (TGL4, P36165); Lysophosphatidic acid:oleoyl-CoA acyltransferase 1 (LOA1, Q06508); Lipase 5 (TGL5, Q12043); CDP-diacylglycerol--glycerol-3-phosphate 3-phosphatidyltransferase (PGS1, P25578); Phosphatidate cytidylyltransferase, mitochondrial (TAM41, P53230); Phosphatidylglycerophosphatase GEP4, mitochondrial (GEP4, P38812); Protein UPS1, mitochondrial (UPS1, Q05776); Mitochondrial distribution and morphology protein 34 (MDM34, P53083); Phosphatidate cytidylyltransferase (CDS1, P38221); Mitochondrial distribution and morphology protein 35 (MDM35, O60200); Maintenance of mitochondrial morphology protein 1 (MMM1, P41800); Mitochondrial distribution and morphology protein 10 (MDM10, P18409); Mitochondrial distribution and morphology protein 12 (MDM12, Q92328); Cardiolipin synthase (CMP-forming) (CRD1, Q07560); lipase Cldp1 (CENPK1137D_3078, N1P9W4); transacylase Taz1p (CENPK1137D_1833, N1NWI7)

## Metabolites
(2E)-Hexadecenoyl-CoA; 1-MLCL(0:0/12:0/12:0/16:1(9Z)); 1-palmitoylglycerol 3-phosphate; 2-MLCL(12:0/12:0/16:1(9Z)/0:0); CDP-DG(12:0/12:0); CDP-DG(16:1(9Z)/28:1(11Z)); CL(12:0/12:0/16:1(9Z)/28:1(11Z)); Coenzyme A; Cytidine monophosphate; Cytidine triphosphate; Glycerol 3-phosphate; Glycerone phosphate; Hydrogen Ion; NADP; NADPH; PA(12:0/12:0); PG(12:0/12:0); PGP(12:0/12:0); Palmityl-CoA; Phosphate; Pyrophosphate; Water

## Reactions and transport
1. Hydrogen Ion + Glycerone phosphate + NADPH => NADP + Glycerol 3-phosphate
2. (2E)-Hexadecenoyl-CoA + Glycerol 3-phosphate => Coenzyme A + 1-palmitoylglycerol 3-phosphate; enzyme: Glycerol-3-phosphate O-acyltransferase (GPT2, SCT1)
3. Palmityl-CoA + 1-palmitoylglycerol 3-phosphate => Coenzyme A + PA(12:0/12:0); enzyme: oleoyl-CoA: lysophosphatidate acyltransferase (LOA1, ALE1, TGL4, SLC1, TGL5)
4. Transport: PA(12:0/12:0) [Endoplasmic Reticulum] => PA(12:0/12:0) [Mitochondrial Outer Membrane]; transporter: ERMES COMPLEX (MMM1, MDM12, MDM10, MDM34)
5. Transport: PA(12:0/12:0) [Mitochondrial Outer Membrane] => PA(12:0/12:0) [Inner Membrane]; transporter: Ups1/Mdm35p heterodimer (UPS1, MDM35)
6. Cytidine triphosphate + Hydrogen Ion + PA(12:0/12:0) => CDP-DG(12:0/12:0) + Pyrophosphate; enzyme: Phosphatidate cytidylyltransferase (CDS1, TAM41); EC 2.7.7.41
7. CDP-DG(12:0/12:0) + Glycerol 3-phosphate => Cytidine monophosphate + PGP(12:0/12:0) + Hydrogen Ion; enzyme: CDP-diacylglycerol--glycerol-3-phosphate 3-phosphatidyltransferase (PGS1); EC 2.7.8.5
8. Water + PGP(12:0/12:0) => PG(12:0/12:0) + Phosphate; enzyme: Phosphatidylglycerophosphatase GEP4, mitochondrial (GEP4); EC 3.1.3.27
9. PG(12:0/12:0) + CDP-DG(16:1(9Z)/28:1(11Z)) => Cytidine monophosphate + Hydrogen Ion + CL(12:0/12:0/16:1(9Z)/28:1(11Z)); enzyme: Cardiolipin synthase (CMP-forming) (CRD1); EC 2.7.8.41
10. CL(12:0/12:0/16:1(9Z)/28:1(11Z)) => CL(12:0/12:0/16:1(9Z)/28:1(11Z)) (the change is not specified)
11. CL(12:0/12:0/16:1(9Z)/28:1(11Z)) => 1-MLCL(0:0/12:0/12:0/16:1(9Z)); enzyme: lipase Cldp1 (CENPK1137D_3078)
12. 1-MLCL(0:0/12:0/12:0/16:1(9Z)) => 2-MLCL(12:0/12:0/16:1(9Z)/0:0)
13. 2-MLCL(12:0/12:0/16:1(9Z)/0:0) => 2-MLCL(12:0/12:0/16:1(9Z)/0:0) (the change is not specified)
14. 2-MLCL(12:0/12:0/16:1(9Z)/0:0) => CL(12:0/12:0/16:1(9Z)/28:1(11Z)); enzyme: transacylase Taz1p (CENPK1137D_1833)

## References
PMID 8196651, PMID 7961476, PMID 15210723, PMID 7476212, PMID 8789261, PMID 9169874, PMID 11544256, PMID 8196765, PMID 24374639, PMID 7608137, PMID 1332308, PMID 8972579, PMID 8203164

Pathway: Cardiolipin Biosynthesis CL(12:0/12:0/16:1(9Z)/28:1(11Z)) (SMP0005201, PW005999)